One subsystem of EMBL GEMs Collinsella tanakaei YIT 12063, a genome-scale metabolic model of Collinsella tanakaei YIT 12063: 19 reactions and 27 genes.
The model file names no subsystems; reactions are grouped by the subsystem or pathway that their identifiers have in BiGG, VMH, KEGG or MetaCyc, so a group may be only a fragment of its pathway.

1. Enolase, EC 4.2.1.11
   D-Glycerate 2-phosphate ⇌ H2O + Phosphoenolpyruvate  (cytosol)
   Genes: eno [WP_009141018_1]

2. Pyruvate kinase, EC 2.7.1.40
   ADP + H+ + Phosphoenolpyruvate → ATP + Pyruvate  (cytosol)
   Genes: pyk [WP_009140954_1]

3. L-lactate dehydrogenase, EC 1.1.1.27
   L-Lactate + Nicotinamide adenine dinucleotide ⇌ H+ + Nicotinamide adenine dinucleotide - reduced + Pyruvate  (cytosol)
   Genes: HMPREF9452_RS00860 [WP_009140202_1]

4. PEPCK re, EC 4.1.1.32
   GTP + Oxaloacetate → CO2 + GDP + Phosphoenolpyruvate  (cytosol)
   Genes: pckA [WP_009141659_1]

5. Phosphoglycerate mutase, EC 5.4.2.12
   D-Glycerate 2-phosphate ⇌ 3-Phospho-D-glycerate  (cytosol)
   Genes: HMPREF9452_RS00015 [WP_009140040_1] or gpmI [WP_009140075_1] or HMPREF9452_RS00470 [WP_009140122_1] or HMPREF9452_RS04280 [WP_009140889_1] or HMPREF9452_RS08775 [WP_009141785_1]

6. Phosphoglycerate kinase, EC 2.7.2.3
   3-Phospho-D-glycerate + ATP ⇌ 3-Phospho-D-glyceroyl phosphate + ADP  (cytosol)
   Genes: HMPREF9452_RS00180 [WP_009140073_1]

7. Glyceraldehyde-3-phosphate dehydrogenase, EC 1.2.1.59
   Glyceraldehyde 3-phosphate + Nicotinamide adenine dinucleotide + Phosphate ⇌ 3-Phospho-D-glyceroyl phosphate + H+ + Nicotinamide adenine dinucleotide - reduced  (cytosol)
   Genes: gap [WP_009140072_1]

8. Fructose-bisphosphate aldolase, EC 4.1.2.13
   D-Fructose 1,6-bisphosphate ⇌ Dihydroxyacetone phosphate + Glyceraldehyde 3-phosphate  (cytosol)
   Genes: HMPREF9452_RS03525 [WP_009140734_1] or fba [WP_009142212_1]

9. Triose-phosphate isomerase, EC 5.3.1.1
   Dihydroxyacetone phosphate ⇌ Glyceraldehyde 3-phosphate  (cytosol)
   Genes: HMPREF9452_RS00180 [WP_009140073_1] or tpiA [WP_009140074_1]

10. Fructose-bisphosphatase, EC 3.1.3.11
   D-Fructose 1,6-bisphosphate + H2O → D-Fructose 6-phosphate + Phosphate  (cytosol)
   Genes: HMPREF9452_RS08605 [WP_009141752_1]

11. Phosphofructokinase, EC 2.7.1.11
   ATP + D-Fructose 6-phosphate → ADP + D-Fructose 1,6-bisphosphate + H+  (cytosol)
   Genes: HMPREF9452_RS06815 [WP_009141395_1]

12. Glucose-6-phosphate isomerase, EC 5.3.1.9
   D-Glucose 6-phosphate ⇌ D-Fructose 6-phosphate  (cytosol)
   Genes: pgi [WP_009140178_1]

13. Glucose-6-phosphate phosphatase, EC 3.1.3.9
   D-Glucose 6-phosphate + H2O → D-Glucose + Phosphate  (cytosol)
   Genes: HMPREF9452_RS00535 [WP_009140134_1] or HMPREF9452_RS07300 [WP_009141495_1]

14. Hexokinase (D-glucose:ATP), EC 2.7.1.2
   ATP + D-Glucose → ADP + D-Glucose 6-phosphate + H+  (cytosol)
   Genes: HMPREF9452_RS00150 [WP_009140067_1] or HMPREF9452_RS05275 [WP_009141095_1]

15. 1,4-alpha-glucan branching enzyme (glycogen -> bglycogen), EC 2.4.1.18
   Glycogen → Branching glycogen  (cytosol)
   Genes: glgB [WP_009140344_1]

16. Glycogen phosphorylase, EC 2.4.1.1
   Branching glycogen + Phosphate → D-Glucose 1-phosphate  (cytosol)

17. Glucose-1-phosphate adenylyltransferase, EC 2.7.7.27
   ATP + D-Glucose 1-phosphate + H+ → ADPglucose + Diphosphate  (cytosol)
   Genes: HMPREF9452_RS01620 [WP_009140346_1] or glgD [WP_009140347_1] or HMPREF9452_RS03245 [WP_009140678_1]

18. Glycogen synthase (ADPGlc), EC 2.4.1.21
   ADPglucose → ADP + Glycogen + H+  (cytosol)
   Genes: WP_040362209.1

19. Glycogen phosphorylase
   Glycogen + Phosphate → D-Glucose 1-phosphate  (cytosol)
   Genes: glgB [WP_009140344_1] or HMPREF9452_RS01615 [WP_009140345_1]

Subsystem: Glycolysis / Gluconeogenesis